AGORA2 Bacteroides sp 2 1 7: Folate metabolism
Organism: Bacteroides sp 2 1 7
31 reactions and 30 genes.

1. 4-amino-4-deoxychorismate synthase, EC 2.6.1.85
   chorismate + L-glutamine → 4-amino-4-deoxychorismate + L-glutamate  (cytosol)
   Genes: 457388.5.1171_22.peg or 457388.5.1796_21.peg

2. 4-aminobenzoate synthase, EC 4.1.3.38
   4-amino-4-deoxychorismate → 4-Aminobenzoate + H+ + Pyruvate  (cytosol)
   Genes: 457388.5.1172.peg

3. dihydropteroate synthase, EC 2.5.1.15
   2-Amino-4-hydroxy-6-hydroxymethyl-7,8-dihydropteridine + 4-Aminobenzoate → Dihydropteroate + H2O  (cytosol)
   Genes: 457388.5.peg.200

4. dihydrofolate synthase, EC 6.3.2.12
   ATP + Dihydropteroate + L-glutamate → ADP + 7,8-Dihydrofolate + H+ + phosphate  (cytosol)
   Genes: 457388.5.1669_11_19.peg

5. dihydrofolate reductase, EC 1.5.1.3
   7,8-Dihydrofolate + NADP+ ⇌ Folate + NADPH  (cytosol)
   Genes: 457388.5.peg.1386 or 457388.5.peg.728

6. Dihydrofolate Reductase, EC 1.5.1.3
   7,8-Dihydrofolate + H+ + NADPH ⇌ NADP+ + 5,6,7,8-Tetrahydrofolate  (cytosol)
   Genes: 457388.5.1386_12.peg or 457388.5.728_12.peg

7. Folylpolyglutamate Synthetase, EC 6.3.2.17
   ATP + 4 L-glutamate + 5,6,7,8-Tetrahydrofolate → pentaglutamyl folate (THF) + ADP + 3 H2O + H+ + phosphate  (cytosol)
   Genes: 457388.5.peg.1669

8. TetrahydrofolateL-glutamate gamma-ligase (ADP-forming), EC 6.3.2.17
   ATP + L-glutamate + 5,6,7,8-Tetrahydrofolate → ADP + H+ + phosphate + Tetrahydrofolyl-[Glu](2)  (cytosol)
   Genes: 457388.5.1669_11_19.peg

9. Formate-Tetrahydrofolate Ligase, EC 6.3.2.17
   ATP + Formate + 5,6,7,8-Tetrahydrofolate → 10-Formyltetrahydrofolate + ADP + phosphate  (cytosol)
   Genes: 457388.5.peg.1483

10. Folylpolyglutamate Synthetase (10Fthf), EC 6.3.2.17
   10-Formyltetrahydrofolate + ATP + 4 L-glutamate → 10-formyltetrahydrofolate-[Glu](5) + ADP + 3 H2O + H+ + phosphate  (cytosol)
   Genes: 457388.5.peg.1669

11. formyltetrahydrofolate deformylase, EC 3.5.1.10
   10-Formyltetrahydrofolate + H2O → Formate + H+ + 5,6,7,8-Tetrahydrofolate  (cytosol)
   Genes: 457388.5.peg.1234

12. Glutamate formiminotransferase (EC 2.1.2.5) @ Glutamate formyltransferase
   5-Formiminotetrahydrofolate + L-glutamate ⇌ N-Formimidoyl-L-glutamate + H+ + 5,6,7,8-Tetrahydrofolate  (cytosol)
   Genes: 457388.5.peg.821

13. Methenyltetrahydrofolate Cyclohydrolase, EC 3.5.4.9
   H2O + 5,10-Methenyltetrahydrofolate ⇌ 10-Formyltetrahydrofolate + H+  (cytosol)
   Genes: 457388.5.peg.1483 or 457388.5.peg.3727

14. dihydropteroate synthase, EC 2.5.1.15
   4-Aminobenzoate + 6-hydroxymethyl-dihydropterin pyrophosphate → Dihydropteroate + Diphosphate  (cytosol)
   Genes: 457388.5.peg.200

15. dihydropteroate synthase, EC 2.5.1.15
   2-Amino-4-hydroxy-6-hydroxymethyl-7,8-dihydropteridine diphosphate + 4-Aminobenzoate → Dihydropteroate + Diphosphate  (cytosol)
   Genes: 457388.5.200.peg

16. alkaline phosphatase (Dihydroneopterin), EC 3.1.3.1
   7,8-dihydroneopterin 3-triphosphate(4-) + 3 H2O → Dihydroneopterin + 2 H+ + 3 phosphate  (cytosol)
   Genes: 457388.5.peg.1587 or 457388.5.peg.2893 or (457388.5.peg.349 and 457388.5.peg.351)

17. dihydroneopterin aldolase, EC 4.1.2.25
   Dihydroneopterin → 2-Amino-4-hydroxy-6-hydroxymethyl-7,8-dihydropteridine + glycolaldehyde  (cytosol)
   Genes: 457388.5.4195_7.peg

18. 2-amino-4-hydroxy-6-hydroxymethyldihydropteridine diphosphokinase, EC 2.7.6.3
   2-Amino-4-hydroxy-6-hydroxymethyl-7,8-dihydropteridine + ATP → 2-Amino-4-hydroxy-6-hydroxymethyl-7,8-dihydropteridine diphosphate + AMP + H+  (cytosol)
   Genes: 457388.5.2494.peg or 457388.5.2583.peg

19. dihydroneopterin aldolase, EC 4.1.2.25
   Dihydroneopterin → 6-hydroxymethyl dihydropterin + glycolaldehyde  (cytosol)
   Genes: 457388.5.peg.4195

20. 6-hydroxymethyl-dihydropterin pyrophosphokinase, EC 2.7.6.3
   6-hydroxymethyl dihydropterin + ATP → 6-hydroxymethyl-dihydropterin pyrophosphate + AMP + H+  (cytosol)
   Genes: 457388.5.peg.2494 or 457388.5.peg.2583

21. Meso-diaminopimelate D-dehydrogenase, EC 1.4.1.16
   meso-2,6-Diaminoheptanedioate + H2O + NADP+ ⇌ H+ + L-2-Amino-6-oxopimelate + NADPH + Ammonium  (cytosol)
   Genes: 457388.5.2092.peg

22. Dihydroneopterin triphosphate pyrophosphatase, EC 3.6.1.-
   7,8-dihydroneopterin 3-triphosphate(4-) + H2O → Dihydroneopterin monophosphate + H+ + Diphosphate  (cytosol)

23. Dihydroneopterin monophosphate dephosphorylase, EC 3.6.1.-
   Dihydroneopterin monophosphate + H2O → Dihydroneopterin + phosphate  (cytosol)

24. Formiminotetrahydrofolate Cyclodeaminase (Ec 4.3.1.4), EC 3.2.1.18
   5-Formiminotetrahydrofolate + 2 H+ ⇌ 5,10-Methenyltetrahydrofolate + Ammonium  (cytosol)
   Genes: 457388.5.peg.819

25. Methylenetetrahydrofolate Dehydrogenase (NADP), EC 1.5.1.5
   5,10-Methylenetetrahydrofolate + NADP+ ⇌ 5,10-Methenyltetrahydrofolate + NADPH  (cytosol)
   Genes: 457388.5.peg.3727

26. 5-Formethyltetrahydrofolate Cyclo-Ligase, EC 6.3.3.2
   5-formyltetrahydrofolate(2-) + ATP → ADP + 5,10-Methenyltetrahydrofolate + phosphate  (cytosol)
   Genes: 457388.5.peg.3742

27. methylenetetrahydrofolate reductase NADPH2, EC 1.5.1.20
   5-Methyltetrahydrofolate + NADP+ ⇌ 2 H+ + 5,10-Methylenetetrahydrofolate + NADPH  (cytosol)
   Genes: 457388.5.peg.3292

28. GTP 7, 8-8, 9-Dihydrolase, EC 3.5.4.16
   GTP + H2O → Formamidopyrimidine nucleoside triphosphate  (cytosol)
   Genes: 457388.5.peg.3539

29. Formamidopyrimidine Nucleoside Triphosphate 7, 8-8, 9-Dihydrolase, EC 3.5.4.16
   Formamidopyrimidine nucleoside triphosphate + H2O → 2,5-Diaminopyrimidine nucleoside triphosphate + Formate + H+  (cytosol)
   Genes: 457388.5.peg.3539

30. GTP 7, 8-8, 9-Dihydrolase, EC 3.5.4.16
   2,5-Diaminopyrimidine nucleoside triphosphate → 2,5-Diamino-6-(5-triphosphoryl-3,4-trihydroxy-2-oxopentyl)- amino-4-oxopyrimidine  (cytosol)
   Genes: 457388.5.peg.3539

31. 2-Amino-4-Hydroxy-6- (Erythro-1, 2, 3-Trihydroxypropyl) Dihydropteridine Triphosphate 7, 8-8, 9-Dihydrolase, EC 3.5.4.16
   7,8-dihydroneopterin 3-triphosphate(4-) + H2O → 2,5-Diamino-6-(5-triphosphoryl-3,4-trihydroxy-2-oxopentyl)- amino-4-oxopyrimidine  (cytosol)
   Genes: 457388.5.peg.3539